Cardiolipin Biosynthesis CL(13:0/a-15:0/21:0/24:0) (SMP0270936)

Organism: Mus musculus
Category: Metabolite Pathway / Metabolic

Description:
Cardiolipin (CL) is an important component of the inner mitochondrial membrane where it constitutes about 20% of the total lipid composition. It is essential for the optimal function of numerous enzymes that are involved in mitochondrial energy metabolism (Wikipedia). Cardiolipin biosynthesis occurs mainly in the mitochondria, but there also exists an alternative synthesis route for CDP-diacylglycerol that takes place in the endoplasmic reticulum. This second route may supplement this pathway. All membrane-localized enzymes are coloured dark green in the image. First, dihydroxyacetone phosphate (or glycerone phosphate) from glycolysis is used by the cytosolic enzyme glycerol-3-phosphate dehydrogenase [NAD(+)] to synthesize sn-glycerol 3-phosphate. Second, the mitochondrial outer membrane enzyme glycerol-3-phosphate acyltransferase esterifies an acyl-group to the sn-1 position of sn-glycerol 3-phosphate to form 1-acyl-sn-glycerol 3-phosphate (lysophosphatidic acid or LPA). Third, the enzyme 1-acyl-sn-glycerol-3-phosphate acyltransferase converts LPA into phosphatidic acid (PA or 1,2-diacyl-sn-glycerol 3-phosphate) by esterifying an acyl-group to the sn-2 position of the glycerol backbone. PA is then transferred to the inner mitochondrial membrane to continue cardiolipin synthesis. Fourth, magnesium-dependent phosphatidate cytidylyltransferase catalyzes the conversion of PA into CDP-diacylglycerol. Fifth, CDP-diacylglycerol--glycerol-3-phosphate 3-phosphatidyltransferase synthesizes phosphatidylglycerophosphate (PGP). Sixth, phosphatidylglycerophosphatase and protein-tyrosine phosphatase dephosphorylates PGP to form phosphatidylglycerol (PG). Last, cardiolipin synthase catalyzes the synthesis of cardiolipin by transferring a phosphatidyl group from a second CDP-diacylglycerol to PG. It requires a divalent metal cation cofactor.

References:
PMID 3027100, PMID 3755721, PMID 3015943, PMID 1721057, PMID 16682971, PMID 16141072